Lysine metabolism in Escherichia coli 1 2741
Subsystem of AGORA2 Escherichia coli 1 2741, a genome-scale metabolic model of Escherichia coli 1 2741, version 2.01. It holds 21 reactions and 25 genes.

- N2-Acetyl-L-aminoadipyl-delta-phosphate + NADPH => N2-Acetyl-L-aminoadipate semialdehyde + NADP+ + phosphate in the cytosol. Lysine biosynthesis AAA pathway 2/AcetylCoA to Lysine, encoded by EC12741_RS10470 or WP_001289165.1 or WP_000799946.1.
- H2O + Lysopine + NADP+ <=> H+ + L-lysine + NADPH + Pyruvate in the cytosol. N2-(D-1-carboxylethyl)-L-lysine:NADP+ oxidoreductase (L-lysine-forming), encoded by EC12741_RS19315 or WP_001295331.1.
- L-lysine <=> (3S)-3,6-Diaminohexanoate in the cytosol. Lysine 2,3-aminomutase (EC 5.4.3.2), encoded by EC12741_RS05920.
- H+ + L-lysine => 1,5-Diaminopentane + CO2 in the cytosol. lysine decarboxylase (EC 4.1.1.18), encoded by (WP_000978700.1 or WP_001354961.1) or EC12741_RS06730 or EC12741_RS24910.
- 1,5-Diaminopentane + 2-Oxoglutarate => L-glutamate + H2O + H+ + Piperideine in the cytosol. Cadaverine aminotranferase, no gene assigned.
- 5-Aminopentanoate + 2-Oxoglutarate <=> L-glutamate + 5-Oxopentanoate in the cytosol. 5-aminopentanoate:2-oxoglutarate aminotransferase (EC 2.6.1.48), no gene assigned.
- 2-Oxoglutarate + N-Succinyl-LL-2,6-diaminoheptanedioate <=> L-glutamate + N-Succinyl-2-L-amino-6-oxoheptanedioate in the cytosol. succinyldiaminopimelate transaminase (EC 2.6.1.17), encoded by 869669.4.3363_8.peg.
- H2O + NAD+ + 5-Oxopentanoate <=> Glutarate + 2 H+ + NADH in the cytosol. glutarate-semialdehyde:NAD+ oxidoreductase (EC 1.2.1.20), no gene assigned.
- ATP + CoA + Glutarate => ADP + glutaryl-CoA(5-) + phosphate in the cytosol. glutaryl-CoA synthetase (EC 6.2.1.6), no gene assigned.
- 2 H2O + NAD+ + Piperideine => 5-Aminopentanoate + H+ + NADH in the cytosol. Piperideine dehydrogenase (EC 1.5.1), no gene assigned.
- H2O + L-lysine + O2 => L-allysine + Hydrogen peroxide + Ammonium in the cytosol. L-lysine:oxygen 6-oxidoreductase (deaminating), encoded by EC12741_RS05010 or WP_001089195.1.
- L-lysine <=> D-lysine in the cytosol. Lysine racemase, encoded by EC12741_RS17125 or EC12741_RS08155.
- L-Aspartate 4-semialdehyde + Pyruvate <=> 4-hydroxy-tetrahydrodipicolinate + H2O + H+ in the cytosol. 4-hydroxy-tetrahydrodipicolinate synthase, encoded by 869669.4.1875.peg.
- 4-hydroxy-tetrahydrodipicolinate + H+ + NADH <=> H2O + NAD+ + 2,3,4,5-Tetrahydrodipicolinate in the cytosol. 4-hydroxy-tetrahydrodipicolinate reductase, encoded by 869669.4.111.peg.
- H2O + Succinyl-CoA + 2,3,4,5-Tetrahydrodipicolinate => CoA + N-Succinyl-2-L-amino-6-oxoheptanedioate in the cytosol. tetrahydrodipicolinate succinylase (EC 2.3.1.117), encoded by 869669.4.251.peg.
- H2O + N6-Acetyl-LL-2,6-diaminoheptanedioate <=> LL-2,6-Diaminoheptanedioate + Acetate in the cytosol. N-acetyl-L,L-diaminopimelate deacetylase (EC 3.5.1.47), encoded by 869669.4.3899_17.peg.
- LL-2,6-Diaminoheptanedioate <=> meso-2,6-Diaminoheptanedioate in the cytosol. diaminopimelate epimerase (EC 5.1.1.7), encoded by EC12741_RS08370 or WP_001160647.1.
- meso-2,6-Diaminoheptanedioate + H+ => CO2 + L-lysine in the cytosol. diaminopimelate decarboxylase (EC 4.1.1.20), encoded by 869669.4.2229_21.peg or 869669.4.3914_22.peg.
- S-Adenosyl-L-methionine + Peptidyl-L-lysine => Protein N6-Methyl-L-Lysine + S-Adenosyl-L-homocysteine in the cytosol. HMR 6975 (EC 2.1.1.43), encoded by EC12741_RS16595.
- Protein N6-Methyl-L-Lysine + S-Adenosyl-L-methionine => Protein N6,N6-dimethyl-L-lysine + S-Adenosyl-L-homocysteine in the cytosol. S-Adenosyl-L-Methionine:Cytochrome-C-L-Lysine N6-Methyltransferase (EC 2.1.1.43), encoded by EC12741_RS16595.
- H2O + N-Succinyl-LL-2,6-diaminoheptanedioate => LL-2,6-Diaminoheptanedioate + Succinate in the cytosol. succinyl-diaminopimelate desuccinylase (EC 3.5.1.18), encoded by 869669.4.1882.peg.